m1GEM (ssbio/Alveolar-Macrophage): Transport reactions (part 11 of 13)
Organism: Homo sapiens
2496 reactions and 430 genes.

reaction | equation | compartment | EC | gene rule | PMID
Transport of PheThrLys, Extracellular | H+ [extracellular] + Phenylalanyl-Threonyl-Lysine [extracellular] ⇌ H+ [cytosol] + Phenylalanyl-Threonyl-Lysine [cytosol] | several | - | SLC15A1 or SLC15A2 | -
Transport of PheTrpLeu, Extracellular | H+ [extracellular] + Phenylalanyl-Tryptophanyl-Leucine [extracellular] ⇌ H+ [cytosol] + Phenylalanyl-Tryptophanyl-Leucine [cytosol] | several | - | SLC15A1 or SLC15A2 | -
Transport of Phetyr, Extracellular | H+ [extracellular] + Phenylalanyl-Tyrosine [extracellular] ⇌ H+ [cytosol] + Phenylalanyl-Tyrosine [cytosol] | several | - | SLC15A1 or SLC15A2 | -
Transport of PheTyrGln, Extracellular | H+ [extracellular] + Phenylalanyl-Tyrosinyl-Glutamine [extracellular] ⇌ H+ [cytosol] + Phenylalanyl-Tyrosinyl-Glutamine [cytosol] | several | - | SLC15A1 or SLC15A2 | -
Transport of PheTyrLys, Extracellular | H+ [extracellular] + Phenylalanyl-Tyrosinyl-Lysine [extracellular] ⇌ H+ [cytosol] + Phenylalanyl-Tyrosinyl-Lysine [cytosol] | several | - | SLC15A1 or SLC15A2 | -
Transport of ProArgAsp, Extracellular | H+ [extracellular] + Prolyl-Arginyl-Aspartate [extracellular] ⇌ H+ [cytosol] + Prolyl-Arginyl-Aspartate [cytosol] | several | - | SLC15A1 or SLC15A2 | -
Transport of ProArgCys, Extracellular | H+ [extracellular] + Prolyl-Arginyl-Cysteine [extracellular] ⇌ H+ [cytosol] + Prolyl-Arginyl-Cysteine [cytosol] | several | - | SLC15A1 or SLC15A2 | -
Transport of ProAsnCys, Extracellular | H+ [extracellular] + Prolyl-Asparaginyl-Cysteine [extracellular] ⇌ H+ [cytosol] + Prolyl-Asparaginyl-Cysteine [cytosol] | several | - | SLC15A1 or SLC15A2 | -
Transport of ProCys, Extracellular | H+ [extracellular] + Prolyl-Cysteine [extracellular] ⇌ H+ [cytosol] + Prolyl-Cysteine [cytosol] | several | - | SLC15A1 or SLC15A2 | -
Transport of ProGlnPro, Extracellular | H+ [extracellular] + Prolyl-Glutaminyl-Proline [extracellular] ⇌ H+ [cytosol] + Prolyl-Glutaminyl-Proline [cytosol] | several | - | SLC15A1 or SLC15A2 | -
Transport of ProGluLys, Extracellular | H+ [extracellular] + Prolyl-Glutamatsyl-Lysine [extracellular] ⇌ H+ [cytosol] + Prolyl-Glutamatsyl-Lysine [cytosol] | several | - | SLC15A1 or SLC15A2 | -
Transport of ProHis, Extracellular | H+ [extracellular] + Prolyl-Histidine [extracellular] ⇌ H+ [cytosol] + Prolyl-Histidine [cytosol] | several | - | SLC15A1 or SLC15A2 | -
Transport of ProHisTyr, Extracellular | H+ [extracellular] + Prolyl-Histidyl-Tyrosine [extracellular] ⇌ H+ [cytosol] + Prolyl-Histidyl-Tyrosine [cytosol] | several | - | SLC15A1 or SLC15A2 | -
Transport of ProLeuArg, Extracellular | H+ [extracellular] + Prolyl-Leucyl-Arginine [extracellular] ⇌ H+ [cytosol] + Prolyl-Leucyl-Arginine [cytosol] | several | - | SLC15A1 or SLC15A2 | -
Transport of ProLysPro, Extracellular | H+ [extracellular] + Prolyl-Lysyl-Proline [extracellular] ⇌ H+ [cytosol] + Prolyl-Lysyl-Proline [cytosol] | several | - | SLC15A1 or SLC15A2 | -
Transport of ProPhe, Extracellular | H+ [extracellular] + Prolyl-Phenylalanine [extracellular] ⇌ H+ [cytosol] + Prolyl-Phenylalanine [cytosol] | several | - | SLC15A1 or SLC15A2 | -
Transport of ProProArg, Extracellular | H+ [extracellular] + Prolyl-Prolyl-Arginine [extracellular] ⇌ H+ [cytosol] + Prolyl-Prolyl-Arginine [cytosol] | several | - | SLC15A1 or SLC15A2 | -
Transport of ProProPro, Extracellular | H+ [extracellular] + Prolyl-Prolyl-Proline [extracellular] ⇌ H+ [cytosol] + Prolyl-Prolyl-Proline [cytosol] | several | - | SLC15A1 or SLC15A2 | -
Transport of ProTrpLys, Extracellular | H+ [extracellular] + Prolyl-Tryptophanyl-Lysine [extracellular] ⇌ H+ [cytosol] + Prolyl-Tryptophanyl-Lysine [cytosol] | several | - | SLC15A1 or SLC15A2 | -
Transport of ProTrpThr, Extracellular | H+ [extracellular] + Prolyl-Tryptophanyl-Threonine [extracellular] ⇌ H+ [cytosol] + Prolyl-Tryptophanyl-Threonine [cytosol] | several | - | SLC15A1 or SLC15A2 | -
Transport of ProValGln, Extracellular | H+ [extracellular] + Prolyl-Valyl-Glutamine [extracellular] ⇌ H+ [cytosol] + Prolyl-Valyl-Glutamine [cytosol] | several | - | SLC15A1 or SLC15A2 | -
Transport of SerArgAla, Extracellular | H+ [extracellular] + Seryl-Arginyl-Alanine [extracellular] ⇌ H+ [cytosol] + Seryl-Arginyl-Alanine [cytosol] | several | - | SLC15A1 or SLC15A2 | -
Transport of SerArgTrp, Extracellular | H+ [extracellular] + Seryl-Arginyl-Tryptophan [extracellular] ⇌ H+ [cytosol] + Seryl-Arginyl-Tryptophan [cytosol] | several | - | SLC15A1 or SLC15A2 | -
Transport of SerCysArg, Extracellular | H+ [extracellular] + Seryl-Cysteinyl-Arginine [extracellular] ⇌ H+ [cytosol] + Seryl-Cysteinyl-Arginine [cytosol] | several | - | SLC15A1 or SLC15A2 | -
Transport of SerGlyGlu, Extracellular | H+ [extracellular] + Seryl-Glycyl-Glutamate [extracellular] ⇌ H+ [cytosol] + Seryl-Glycyl-Glutamate [cytosol] | several | - | SLC15A1 or SLC15A2 | -
Transport of SerLysHis, Extracellular | H+ [extracellular] + Seryl-Lysyl-Histidine [extracellular] ⇌ H+ [cytosol] + Seryl-Lysyl-Histidine [cytosol] | several | - | SLC15A1 or SLC15A2 | -
Transport of SerPheLys, Extracellular | H+ [extracellular] + Seryl-Phenylalanyl-Lysine [extracellular] ⇌ H+ [cytosol] + Seryl-Phenylalanyl-Lysine [cytosol] | several | - | SLC15A1 or SLC15A2 | -
Transport of SerTrpHis, Extracellular | H+ [extracellular] + Seryl-Tryptophanyl-Histidine [extracellular] ⇌ H+ [cytosol] + Seryl-Tryptophanyl-Histidine [cytosol] | several | - | SLC15A1 or SLC15A2 | -
Transport of ThrArgTyr, Extracellular | H+ [extracellular] + Threonyl-Arginyl-Tyrosine [extracellular] ⇌ H+ [cytosol] + Threonyl-Arginyl-Tyrosine [cytosol] | several | - | SLC15A1 or SLC15A2 | -
Transport of ThrAsnTyr, Extracellular | H+ [extracellular] + Threonyl-Asparaginyl-Tyrosine [extracellular] ⇌ H+ [cytosol] + Threonyl-Asparaginyl-Tyrosine [cytosol] | several | - | SLC15A1 or SLC15A2 | -
Transport of ThrGlnGlu, Extracellular | H+ [extracellular] + Threonyl-Glutaminyl-Glutamate [extracellular] ⇌ H+ [cytosol] + Threonyl-Glutaminyl-Glutamate [cytosol] | several | - | SLC15A1 or SLC15A2 | -
Transport of ThrGlnTyr, Extracellular | H+ [extracellular] + Threonyl-Glutaminyl-Tyrosine [extracellular] ⇌ H+ [cytosol] + Threonyl-Glutaminyl-Tyrosine [cytosol] | several | - | SLC15A1 or SLC15A2 | -
Transport of ThrHisHis, Extracellular | H+ [extracellular] + Threonyl-Histidinyl-Histidine [extracellular] ⇌ H+ [cytosol] + Threonyl-Histidinyl-Histidine [cytosol] | several | - | SLC15A1 or SLC15A2 | -
Transport of ThrIleArg, Extracellular | H+ [extracellular] + Threonyl-Isoleucyl-Arginine [extracellular] ⇌ H+ [cytosol] + Threonyl-Isoleucyl-Arginine [cytosol] | several | - | SLC15A1 or SLC15A2 | -
Transport of ThrMetArg, Extracellular | H+ [extracellular] + Threonyl-Methionyl-Arginine [extracellular] ⇌ H+ [cytosol] + Threonyl-Methionyl-Arginine [cytosol] | several | - | SLC15A1 or SLC15A2 | -
Transport of ThrPheArg, Extracellular | H+ [extracellular] + Threonyl-Phenylalanyl-Arginine [extracellular] ⇌ H+ [cytosol] + Threonyl-Phenylalanyl-Arginine [cytosol] | several | - | SLC15A1 or SLC15A2 | -
Transport of ThrSerArg, Extracellular | H+ [extracellular] + Threonyl-Seryl-Arginine [extracellular] ⇌ H+ [cytosol] + Threonyl-Seryl-Arginine [cytosol] | several | - | SLC15A1 or SLC15A2 | -
Transport of ThrThrArg, Extracellular | H+ [extracellular] + Threonyl-Threonyl-Arginine [extracellular] ⇌ H+ [cytosol] + Threonyl-Threonyl-Arginine [cytosol] | several | - | SLC15A1 or SLC15A2 | -
Transport of ThrTyrMet, Extracellular | H+ [extracellular] + Threonyl-Tyrosyl-Methionine [extracellular] ⇌ H+ [cytosol] + Threonyl-Tyrosyl-Methionine [cytosol] | several | - | SLC15A1 or SLC15A2 | -
Transport of TrpAlaPro, Extracellular | H+ [extracellular] + Tryptophanyl-Alanyl-Proline [extracellular] ⇌ H+ [cytosol] + Tryptophanyl-Alanyl-Proline [cytosol] | several | - | SLC15A1 or SLC15A2 | -
Transport of TrpArgAla, Extracellular | H+ [extracellular] + Tryptophanyl-Arginyl-Alanine [extracellular] ⇌ H+ [cytosol] + Tryptophanyl-Arginyl-Alanine [cytosol] | several | - | SLC15A1 or SLC15A2 | -
Transport of TrpAspAsp, Extracellular | H+ [extracellular] + Tryptophanyl-Aspartyl-Aspartate [extracellular] ⇌ H+ [cytosol] + Tryptophanyl-Aspartyl-Aspartate [cytosol] | several | - | SLC15A1 or SLC15A2 | -
Transport of TrpGlnGln, Extracellular | H+ [extracellular] + Tryptophanyl-Glutaminyl-Glutamine [extracellular] ⇌ H+ [cytosol] + Tryptophanyl-Glutaminyl-Glutamine [cytosol] | several | - | SLC15A1 or SLC15A2 | -
Transport of TrpGluGly, Extracellular | H+ [extracellular] + Tryptophanyl-Glutamyl-Glycine [extracellular] ⇌ H+ [cytosol] + Tryptophanyl-Glutamyl-Glycine [cytosol] | several | - | SLC15A1 or SLC15A2 | -
Transport of TrpGluLeu, Extracellular | H+ [extracellular] + Tryptophanyl-Glutamyl-Leucine [extracellular] ⇌ H+ [cytosol] + Tryptophanyl-Glutamyl-Leucine [cytosol] | several | - | SLC15A1 or SLC15A2 | -
Transport of TrpGluPro, Extracellular | H+ [extracellular] + Tryptophanyl-Glutamyl-Proline [extracellular] ⇌ H+ [cytosol] + Tryptophanyl-Glutamyl-Proline [cytosol] | several | - | SLC15A1 or SLC15A2 | -
Transport of TrpGluTyr, Extracellular | H+ [extracellular] + Tryptophanyl-Glutamyl-Tyrosine [extracellular] ⇌ H+ [cytosol] + Tryptophanyl-Glutamyl-Tyrosine [cytosol] | several | - | SLC15A1 or SLC15A2 | -
Transport of TrpGlyLeu, Extracellular | H+ [extracellular] + Tryptophanyl-Glycyl-Leucine [extracellular] ⇌ H+ [cytosol] + Tryptophanyl-Glycyl-Leucine [cytosol] | several | - | SLC15A1 or SLC15A2 | -
Transport of TrpGlyPhe, Extracellular | H+ [extracellular] + Tryptophanyl-Glycyl-Phenylalanine [extracellular] ⇌ H+ [cytosol] + Tryptophanyl-Glycyl-Phenylalanine [cytosol] | several | - | SLC15A1 or SLC15A2 | -
Transport of TrpGlyVal, Extracellular | H+ [extracellular] + Tryptophanyl-Glycyl-Valine [extracellular] ⇌ H+ [cytosol] + Tryptophanyl-Glycyl-Valine [cytosol] | several | - | SLC15A1 or SLC15A2 | -
Transport of TrpHisMet, Extracellular | H+ [extracellular] + Tryptophanyl-Histidyl-Methionine [extracellular] ⇌ H+ [cytosol] + Tryptophanyl-Histidyl-Methionine [cytosol] | several | - | SLC15A1 or SLC15A2 | -
Transport of TrpIleLys, Extracellular | H+ [extracellular] + Tryptophanyl-Isoleucyl-Lysine [extracellular] ⇌ H+ [cytosol] + Tryptophanyl-Isoleucyl-Lysine [cytosol] | several | - | SLC15A1 or SLC15A2 | -
Transport of TrpIleTrp, Extracellular | H+ [extracellular] + Tryptophanyl-Isoleucyl-Tryptophan [extracellular] ⇌ H+ [cytosol] + Tryptophanyl-Isoleucyl-Tryptophan [cytosol] | several | - | SLC15A1 or SLC15A2 | -
Transport of TrpLeuVal, Extracellular | H+ [extracellular] + Tryptophanyl-Leucyl-Valine [extracellular] ⇌ H+ [cytosol] + Tryptophanyl-Leucyl-Valine [cytosol] | several | - | SLC15A1 or SLC15A2 | -
Transport of TrpLys, Extracellular | H+ [extracellular] + Tryptophanyl-Lysine [extracellular] ⇌ H+ [cytosol] + Tryptophanyl-Lysine [cytosol] | several | - | SLC15A1 or SLC15A2 | -
Transport of TrpMetArg, Extracellular | H+ [extracellular] + Tryptophanyl-Methionyl-Arginine [extracellular] ⇌ H+ [cytosol] + Tryptophanyl-Methionyl-Arginine [cytosol] | several | - | SLC15A1 or SLC15A2 | -
Transport of TrpMetVal, Extracellular | H+ [extracellular] + Tryptophanyl-Methionyl-Valine [extracellular] ⇌ H+ [cytosol] + Tryptophanyl-Methionyl-Valine [cytosol] | several | - | SLC15A1 or SLC15A2 | -
Transport of TrpPhe, Extracellular | H+ [extracellular] + Tryptophanyl-Phenylalanine [extracellular] ⇌ H+ [cytosol] + Tryptophanyl-Phenylalanine [cytosol] | several | - | SLC15A1 or SLC15A2 | -
Transport of TrpProGly, Extracellular | H+ [extracellular] + Tryptophanyl-Prolyl-Glycine [extracellular] ⇌ H+ [cytosol] + Tryptophanyl-Prolyl-Glycine [cytosol] | several | - | SLC15A1 or SLC15A2 | -
Transport of TrpProLeu, Extracellular | H+ [extracellular] + Tryptophanyl-Prolyl-Leucine [extracellular] ⇌ H+ [cytosol] + Tryptophanyl-Prolyl-Leucine [cytosol] | several | - | SLC15A1 or SLC15A2 | -
Transport of TrpProVal, Extracellular | H+ [extracellular] + Tryptophanyl-Prolyl-Valine [extracellular] ⇌ H+ [cytosol] + Tryptophanyl-Prolyl-Valine [cytosol] | several | - | SLC15A1 or SLC15A2 | -
Transport of TrpSerTyr, Extracellular | H+ [extracellular] + Tryptophanyl-Seryl-Tyrosine [extracellular] ⇌ H+ [cytosol] + Tryptophanyl-Seryl-Tyrosine [cytosol] | several | - | SLC15A1 or SLC15A2 | -
Transport of TrpThrGlu, Extracellular | H+ [extracellular] + Tryptophanyl-Threonyl-Glutamate [extracellular] ⇌ H+ [cytosol] + Tryptophanyl-Threonyl-Glutamate [cytosol] | several | - | SLC15A1 or SLC15A2 | -
Transport of TrpThrIle, Extracellular | H+ [extracellular] + Tryptophanyl-Threonyl-Isoleucine [extracellular] ⇌ H+ [cytosol] + Tryptophanyl-Threonyl-Isoleucine [cytosol] | several | - | SLC15A1 or SLC15A2 | -
Transport of TrpThrTyr, Extracellular | H+ [extracellular] + Tryptophanyl-Threonyl-Tyrosine [extracellular] ⇌ H+ [cytosol] + Tryptophanyl-Threonyl-Tyrosine [cytosol] | several | - | SLC15A1 or SLC15A2 | -
Transport of TrpTyrGln, Extracellular | H+ [extracellular] + Tryptophanyl-Tyrosyl-Glutamine [extracellular] ⇌ H+ [cytosol] + Tryptophanyl-Tyrosyl-Glutamine [cytosol] | several | - | SLC15A1 or SLC15A2 | -
Transport of Trptyrtyr, Extracellular | H+ [extracellular] + Tryptophanyl-Tyrosyl-Tyrosine [extracellular] ⇌ H+ [cytosol] + Tryptophanyl-Tyrosyl-Tyrosine [cytosol] | several | - | SLC15A1 or SLC15A2 | -
Transport of TrpValAsp, Extracellular | H+ [extracellular] + Tryptophanyl-Valyl-Aspartate [extracellular] ⇌ H+ [cytosol] + Tryptophanyl-Valyl-Aspartate [cytosol] | several | - | SLC15A1 or SLC15A2 | -
Transport of TyrAla, Extracellular | H+ [extracellular] + Tyrosyl-Alanine [extracellular] ⇌ H+ [cytosol] + Tyrosyl-Alanine [cytosol] | several | - | SLC15A1 or SLC15A2 | -
Transport of TyrAlaPhe, Extracellular | H+ [extracellular] + Tyrosyl-Alaninyl-Phenylalanine [extracellular] ⇌ H+ [cytosol] + Tyrosyl-Alaninyl-Phenylalanine [cytosol] | several | - | SLC15A1 or SLC15A2 | -
Transport of TyrArgGlu, Extracellular | H+ [extracellular] + Tyrosyl-Arginyl-Glutamate [extracellular] ⇌ H+ [cytosol] + Tyrosyl-Arginyl-Glutamate [cytosol] | several | - | SLC15A1 or SLC15A2 | -
Transport of TyrArgSer, Extracellular | H+ [extracellular] + Tyrosyl-Arginyl-Serine [extracellular] ⇌ H+ [cytosol] + Tyrosyl-Arginyl-Serine [cytosol] | several | - | SLC15A1 or SLC15A2 | -
Transport of TyrAspArg, Extracellular | H+ [extracellular] + Tyrosyl-Aspartyl-Arginine [extracellular] ⇌ H+ [cytosol] + Tyrosyl-Aspartyl-Arginine [cytosol] | several | - | SLC15A1 or SLC15A2 | -
Transport of TyrCysGly, Extracellular | H+ [extracellular] + Tyrosyl-Cysteinyl-Glycine [extracellular] ⇌ H+ [cytosol] + Tyrosyl-Cysteinyl-Glycine [cytosol] | several | - | SLC15A1 or SLC15A2 | -
Transport of TyrCysThr, Extracellular | H+ [extracellular] + Tyrosyl-Cysteinyl-Threonine [extracellular] ⇌ H+ [cytosol] + Tyrosyl-Cysteinyl-Threonine [cytosol] | several | - | SLC15A1 or SLC15A2 | -
Transport of TyrGlu, Extracellular | H+ [extracellular] + Tyrosyl-Glutamate [extracellular] ⇌ H+ [cytosol] + Tyrosyl-Glutamate [cytosol] | several | - | SLC15A1 or SLC15A2 | -
Transport of TyrLeuArg, Extracellular | H+ [extracellular] + Tyrosyl-Leucyl-Arginine [extracellular] ⇌ H+ [cytosol] + Tyrosyl-Leucyl-Arginine [cytosol] | several | - | SLC15A1 or SLC15A2 | -
Transport of TyrPheTyr, Extracellular | H+ [extracellular] + Tyrosyl-Phenylalanyl-Tyrosine [extracellular] ⇌ H+ [cytosol] + Tyrosyl-Phenylalanyl-Tyrosine [cytosol] | several | - | SLC15A1 or SLC15A2 | -
Transport of TyrThr, Extracellular | H+ [extracellular] + Tyrosyl-Threonine [extracellular] ⇌ H+ [cytosol] + Tyrosyl-Threonine [cytosol] | several | - | SLC15A1 or SLC15A2 | -
Transport of TyrTrpPhe, Extracellular | H+ [extracellular] + Tyrosyl-Tryptophanyl-Phenylalanine [extracellular] ⇌ H+ [cytosol] + Tyrosyl-Tryptophanyl-Phenylalanine [cytosol] | several | - | SLC15A1 or SLC15A2 | -
Transport of Tyrtyr, Extracellular | H+ [extracellular] + Tyrosyl-Tyrosine [extracellular] ⇌ H+ [cytosol] + Tyrosyl-Tyrosine [cytosol] | several | - | SLC15A1 or SLC15A2 | -
Transport of TyrValMet, Extracellular | H+ [extracellular] + Tyrosyl-Valyl-Methionine [extracellular] ⇌ H+ [cytosol] + Tyrosyl-Valyl-Methionine [cytosol] | several | - | SLC15A1 or SLC15A2 | -
Transport of ValArgGly, Extracellular | H+ [extracellular] + Valyl-Arginyl-Glycine [extracellular] ⇌ H+ [cytosol] + Valyl-Arginyl-Glycine [cytosol] | several | - | SLC15A1 or SLC15A2 | -
Transport of ValHisAsn, Extracellular | H+ [extracellular] + Valyl-Histidyl-Asparagine [extracellular] ⇌ H+ [cytosol] + Valyl-Histidyl-Asparagine [cytosol] | several | - | SLC15A1 or SLC15A2 | -
Transport of ValLeuPhe, Extracellular | H+ [extracellular] + Valyl-Leucyl-Phenylalanine [extracellular] ⇌ H+ [cytosol] + Valyl-Leucyl-Phenylalanine [cytosol] | several | - | SLC15A1 or SLC15A2 | -
Transport of ValLysTyr, Extracellular | H+ [extracellular] + Valyl-Lysyl-Tyrosine [extracellular] ⇌ H+ [cytosol] + Valyl-Lysyl-Tyrosine [cytosol] | several | - | SLC15A1 or SLC15A2 | -
Transport of ValPheArg, Extracellular | H+ [extracellular] + Valyl-Phenylalanyl-Arginine [extracellular] ⇌ H+ [cytosol] + Valyl-Phenylalanyl-Arginine [cytosol] | several | - | SLC15A1 or SLC15A2 | -
Transport of ValProTrp, Extracellular | H+ [extracellular] + Valyl-Prolyl-Tryptophan [extracellular] ⇌ H+ [cytosol] + Valyl-Prolyl-Tryptophan [cytosol] | several | - | SLC15A1 or SLC15A2 | -
Transport of ValSerArg, Extracellular | H+ [extracellular] + Valyl-Seryl-Arginine [extracellular] ⇌ H+ [cytosol] + Valyl-Seryl-Arginine [cytosol] | several | - | SLC15A1 or SLC15A2 | -
Transport of ValTrpPhe, Extracellular | H+ [extracellular] + Valyl-Tryptophanyl-Phenylalanine [extracellular] ⇌ H+ [cytosol] + Valyl-Tryptophanyl-Phenylalanine [cytosol] | several | - | SLC15A1 or SLC15A2 | -
Transport of ValTrpVal, Extracellular | H+ [extracellular] + Valyl-Tryptophanyl-Valine [extracellular] ⇌ H+ [cytosol] + Valyl-Tryptophanyl-Valine [cytosol] | several | - | SLC15A1 or SLC15A2 | -
Transport of ValVal, Extracellular | H+ [extracellular] + Valyl-Valine [extracellular] ⇌ H+ [cytosol] + Valyl-Valine [cytosol] | several | - | SLC15A1 or SLC15A2 | -
Transport of TrpGlyAsp, Extracellular | H+ [extracellular] + Tryptophanyl-Glycyl-Aspartate [extracellular] ⇌ H+ [cytosol] + Tryptophanyl-Glycyl-Aspartate [cytosol] | several | - | SLC15A1 or SLC15A2 | -
Transport of 1-Gamma-Linolenoyl-Cholesterol, Cholesterol-Ester (18:3, Delta 6, 9, 12) | 1-Gamma-Linolenoyl-Cholesterol, Cholesterol-Ester (18:3, Delta 6, 9, 12) [extracellular] ⇌ 1-Gamma-Linolenoyl-Cholesterol, Cholesterol-Ester (18:3, Delta 6, 9, 12) [cytosol] | several | - | - | -
Intracellular Transport of 1-Gamma-Linolenoyl-Cholesterol, Cholesterol-Ester (18:3, Delta 6, 9, 12) | 1-Gamma-Linolenoyl-Cholesterol, Cholesterol-Ester (18:3, Delta 6, 9, 12) [cytosol] ⇌ 1-Gamma-Linolenoyl-Cholesterol, Cholesterol-Ester (18:3, Delta 6, 9, 12) [lysosome] | several | - | - | -
Transport of 1-Gamma-Linolenoyl-Cholesterol, Cholesterol-Ester (18:2, Delta 9, 12) | 1-Linoleoyl-Cholesterol, Cholesterol-Ester (18:2, Delta 9, 12) [extracellular] ⇌ 1-Linoleoyl-Cholesterol, Cholesterol-Ester (18:2, Delta 9, 12) [cytosol] | several | - | - | -
Intracellular Transport of 1-Linoleoyl-Cholesterol, Cholesterol-Ester (18:2, Delta 9, 12) | 1-Linoleoyl-Cholesterol, Cholesterol-Ester (18:2, Delta 9, 12) [cytosol] ⇌ 1-Linoleoyl-Cholesterol, Cholesterol-Ester (18:2, Delta 9, 12) [lysosome] | several | - | - | -
Transport of 1-Vaccenoyl-Cholesterol, Cholesterol-Ester (18:1, Delta 11) | 1-Vaccenoyl-Cholesterol, Cholesterol-Ester (18:1, Delta 11) [extracellular] ⇌ 1-Vaccenoyl-Cholesterol, Cholesterol-Ester (18:1, Delta 11) [cytosol] | several | - | - | -
Intracellular Transport of 1-Vaccenoyl-Cholesterol, Cholesterol-Ester (18:1, Delta 11) | 1-Vaccenoyl-Cholesterol, Cholesterol-Ester (18:1, Delta 11) [cytosol] ⇌ 1-Vaccenoyl-Cholesterol, Cholesterol-Ester (18:1, Delta 11) [lysosome] | several | - | - | -
Transport of 1-Timnodnoyl-Cholesterol, Cholesterol-Ester (20:5, Delta 5, 8, 11, 14, 17) | 1-Timnodnoyl-Cholesterol, Cholesterol-Ester (20:5, Delta 5,8,11,14,17) [extracellular] ⇌ 1-Timnodnoyl-Cholesterol, Cholesterol-Ester (20:5, Delta 5,8,11,14,17) [cytosol] | several | - | - | -
Intracellular Transport of 1-Timnodnoyl-Cholesterol, Cholesterol-Ester (20:5, Delta 5, 8, 11, 14, 17) | 1-Timnodnoyl-Cholesterol, Cholesterol-Ester (20:5, Delta 5,8,11,14,17) [cytosol] ⇌ 1-Timnodnoyl-Cholesterol, Cholesterol-Ester (20:5, Delta 5,8,11,14,17) [lysosome] | several | - | - | -
Transport of Cholesteryl Arachidonate, Cholesterol-Ester (20:4, Delta 5, 8, 11, 14) | Cholesteryl Arachidonate, Cholesterol-Ester (20:4, Delta 5,8,11,14) [extracellular] ⇌ Cholesteryl Arachidonate, Cholesterol-Ester (20:4, Delta 5,8,11,14) [cytosol] | several | - | - | -
Intracellular Transport of Cholesteryl Arachidonate, Cholesterol-Ester (20:4, Delta 5, 8, 11, 14) | Cholesteryl Arachidonate, Cholesterol-Ester (20:4, Delta 5,8,11,14) [cytosol] ⇌ Cholesteryl Arachidonate, Cholesterol-Ester (20:4, Delta 5,8,11,14) [lysosome] | several | - | - | -
Transport of Cholesteryl Docosahexanoate, Cholesterol-Ester (22:6, Delta 4, 7, 10, 13, 16, 19) | Cholesteryl Docosahexanoate, Cholesterol-Ester (22:6, Delta 4,7,10,13,16,19) [extracellular] ⇌ Cholesteryl Docosahexanoate, Cholesterol-Ester (22:6, Delta 4,7,10,13,16,19) [cytosol] | several | - | - | -
Intracellular Transport of Cholesteryl Docosahexanoate, Cholesterol-Ester (22:6, Delta 4, 7, 10, 13, 16, 19) | Cholesteryl Docosahexanoate, Cholesterol-Ester (22:6, Delta 4,7,10,13,16,19) [cytosol] ⇌ Cholesteryl Docosahexanoate, Cholesterol-Ester (22:6, Delta 4,7,10,13,16,19) [lysosome] | several | - | - | -
Transport of Phosphorylase-Limit Dextrin | glycogenin G4G4 [cytosol] ⇌ glycogenin G4G4 [extracellular] | several | - | - | -
Transport of 3Alpha, 7Alpha-Dihydroxy-5Beta-Cholestanate, Active Transport | 3alpha,7alpha-dihydroxy-5beta-cholestanate [cytosol] + ATP [cytosol] + H2O [cytosol] → ADP [cytosol] + H+ [cytosol] + Pi [cytosol] + 3alpha,7alpha-dihydroxy-5beta-cholestanate [extracellular] | several | - | ABCB11 or ABCC3 | 19498215
Transport of 3Alpha, 7Alpha-Dihydroxy-5Beta-Cholestanate, Sodium Symport | 3alpha,7alpha-dihydroxy-5beta-cholestanate [cytosol] + Na+ [cytosol] ⇌ Na+ [extracellular] + 3alpha,7alpha-dihydroxy-5beta-cholestanate [extracellular] | several | - | SLC10A1 | 19498215
Transport of 3Alpha, 7Alpha, 12Alpha-Trihydroxy-5Beta-Cholestanoate, Active Transport | 3alpha,7alpha,12alpha-trihydroxy-5beta-cholestanate [cytosol] + ATP [cytosol] + H2O [cytosol] → ADP [cytosol] + H+ [cytosol] + Pi [cytosol] + 3alpha,7alpha,12alpha-trihydroxy-5beta-cholestanate [extracellular] | several | - | ABCB11 or ABCC3 | 19498215
Transport of 3Alpha, 7Alpha, 12Alpha-Trihydroxy-5Beta-Cholestanoate, Sodium Symport | 3alpha,7alpha,12alpha-trihydroxy-5beta-cholestanate [cytosol] + Na+ [cytosol] ⇌ Na+ [extracellular] + 3alpha,7alpha,12alpha-trihydroxy-5beta-cholestanate [extracellular] | several | - | SLC10A1 | 19498215
Transport of 5Beta-Cholestane-3Alpha, 7Alpha, 26-Triol, Active Transport | 5beta-cholestane-3alpha,7alpha,26-triol [cytosol] + ATP [cytosol] + H2O [cytosol] → ADP [cytosol] + H+ [cytosol] + Pi [cytosol] + 5beta-cholestane-3alpha,7alpha,26-triol [extracellular] | several | - | ABCB11 or ABCC3 | 19498215
Transport of 5Beta-Cholestane-3Alpha, 7Alpha, 26-Triol, Sodium Symport | 5beta-cholestane-3alpha,7alpha,26-triol [cytosol] + Na+ [cytosol] ⇌ Na+ [extracellular] + 5beta-cholestane-3alpha,7alpha,26-triol [extracellular] | several | - | SLC10A1 | 19498215
Transport of 7Alpha-Hydroxycholest-4-En-3-One, Active Transport | 7alpha-hydroxycholest-4-en-3-one [cytosol] + ATP [cytosol] + H2O [cytosol] → ADP [cytosol] + H+ [cytosol] + Pi [cytosol] + 7alpha-hydroxycholest-4-en-3-one [extracellular] | several | - | ABCB11 or ABCC3 | 19498215
Transport of 7Alpha-Hydroxycholest-4-En-3-One, Sodium Symport | 7alpha-hydroxycholest-4-en-3-one [cytosol] + Na+ [cytosol] ⇌ Na+ [extracellular] + 7alpha-hydroxycholest-4-en-3-one [extracellular] | several | - | SLC10A1 | 19498215
Transport of 7Alpha, 12Alpha-Dihydroxycholest-4-En-3-One, Active Transport | 7alpha,12alpha-dihydroxycholest-4-en-3-one [cytosol] + ATP [cytosol] + H2O [cytosol] → ADP [cytosol] + H+ [cytosol] + Pi [cytosol] + 7alpha,12alpha-dihydroxycholest-4-en-3-one [extracellular] | several | - | ABCB11 or ABCC3 | 19498215
Transport of 7-Ketolithocholate, Active Transport | ATP [cytosol] + H2O [cytosol] + 7-Ketolithocholate [cytosol] → ADP [cytosol] + H+ [cytosol] + Pi [cytosol] + 7-Ketolithocholate [extracellular] | several | - | ABCB11 or ABCC3 | 19498215
Transport of 7-Ketolithocholate, Sodium Symport | Na+ [cytosol] + 7-Ketolithocholate [cytosol] ⇌ Na+ [extracellular] + 7-Ketolithocholate [extracellular] | several | - | SLC10A1 | 19498215
Transport of Glycylleucine by the Apical Pept1 Amino Acid Transporters | H+ [extracellular] + Glycylleucine [extracellular] → H+ [cytosol] + Glycylleucine [cytosol] | several | - | SLC15A1 | 7858848, 14965252, 14977407, 10330047
Transport of Phenylpyruvate via Proton Symport | H+ [extracellular] + phenylpyruvate [extracellular] ⇌ H+ [cytosol] + phenylpyruvate [cytosol] | several | - | SLC16A7 or SLC16A3 or SLC16A1 | 4418160
Transport of Phenylpyruvate via Proton Symport, Mitochondrial | H+ [mitochondria] + phenylpyruvate [mitochondria] ⇌ H+ [cytosol] + phenylpyruvate [cytosol] | several | - | MPC1 and MPC2 | 22883228, 25748677
1-Alkyl 2-Acylglycerol 3-Phosphocholine Transport | 1-alkyl-2-lysoglycerol-3-phosphocholine [cytosol] + ATP [cytosol] + H2O [cytosol] → 1-alkyl-2-lysoglycerol-3-phosphocholine [extracellular] + ADP [cytosol] + H+ [cytosol] + Pi [cytosol] | several | 3.6.3.44, 3.6.3.1 | ABCB4 or ATP8B1 or ATP8B2 or ABCA1 or ATP10A | 9070263, 11355874, 25947375
Transport of 15-Hydroxy- (8Z, 11Z, 13E)-Eicosatrienoate, Active | ATP [cytosol] + H2O [cytosol] + 15(S)-HETrE [extracellular] → 15(S)-HETrE [cytosol] + ADP [cytosol] + H+ [cytosol] + Pi [cytosol] | several | - | SLC27A5 or SLC27A6 or SLC27A2 or SLC27A3 | 16868315, 17901542, 16357361, 17495600
Transport of 1-Alkyl 2-Acteylglycerol 3-Phosphocholine | 2-acetyl-1-alkyl-sn-glycero-3-phosphocholine [cytosol] + ATP [cytosol] + H2O [cytosol] → 2-acetyl-1-alkyl-sn-glycero-3-phosphocholine [extracellular] + ADP [cytosol] + H+ [cytosol] + Pi [cytosol] | several | 3.6.3.44, 3.6.3.1 | ABCB4 or ATP8B1 or ATP8B2 or ABCA1 or ATP10A | 9070263, 11355874, 25947375
Transport of Sphingomyelin (D18:0/24:1) | Sm (D18:0/24:1), Sphingomyelin [cytosol] ⇌ Sm (D18:0/24:1), Sphingomyelin [extracellular] | several | 3.6.3.1 | - | 11581500, 10856719
Transport of Sphingomyelin (D18:1/14:0) | Sm (D18:1/14:0), Sphingomyelin [cytosol] ⇌ Sm (D18:1/14:0), Sphingomyelin [extracellular] | several | 3.6.3.1 | - | 11581500, 10856719
Transport of Sphingomyelin (D18:1/15:0) | Sm (D18:1/15:0), Sphingomyelin [cytosol] ⇌ Sm (D18:1/15:0), Sphingomyelin [extracellular] | several | 3.6.3.1 | - | 11581500, 10856719
Transport of Sphingomyelin (D18:1/16:0) | Sm (D18:1/16:0), Sphingomyelin [cytosol] ⇌ Sm (D18:1/16:0), Sphingomyelin [extracellular] | several | 3.6.3.1 | - | 11581500, 10856719
Transport of Sphingomyelin (D18:1/16:1) | Sm (D18:1/16:1), Sphingomyelin [cytosol] ⇌ Sm (D18:1/16:1), Sphingomyelin [extracellular] | several | 3.6.3.1 | - | 11581500, 10856719
Transport of Sphingomyelin (D18:1/17:0) | Sm (D18:1/17:0), Sphingomyelin [cytosol] ⇌ Sm (D18:1/17:0), Sphingomyelin [extracellular] | several | 2.3.1.13, 3.6.3.1 | - | 11581500, 10856719
Transport of Sphingomyelin (D18:1/18:0) | Sm (D18:1/18:0), Sphingomyelin [cytosol] ⇌ Sm (D18:1/18:0), Sphingomyelin [extracellular] | several | - | - | 11581500, 10856719
Transport of Sphingomyelin (D18:1/18:1) | Sm (D18:1/18:1), Sphingomyelin [cytosol] ⇌ Sm (D18:1/18:1), Sphingomyelin [extracellular] | several | - | - | 11581500, 10856719
Transport of Sphingomyelin (D18:1/20:0) | Sm (D18:1/20:0), Sphingomyelin [cytosol] ⇌ Sm (D18:1/20:0), Sphingomyelin [extracellular] | several | - | - | 11581500, 10856719
Transport of Sphingomyelin (D18:1/20:1) | Sm (D18:1/20:1), Sphingomyelin [cytosol] ⇌ Sm (D18:1/20:1), Sphingomyelin [extracellular] | several | - | - | 11581500, 10856719
Transport of Sphingomyelin (D18:1/21:0) | Sm (D18:1/21:0), Sphingomyelin [cytosol] ⇌ Sm (D18:1/21:0), Sphingomyelin [extracellular] | several | - | - | 11581500, 10856719
Transport of Sphingomyelin (D18:1/22:0) | Sm (D18:1/22:0), Sphingomyelin [cytosol] ⇌ Sm (D18:1/22:0), Sphingomyelin [extracellular] | several | - | - | 11581500, 10856719
Transport of Sphingomyelin (D18:1/22:1) | Sm (D18:1/22:1), Sphingomyelin [cytosol] ⇌ Sm (D18:1/22:1), Sphingomyelin [extracellular] | several | 2.3.1.13 | - | 11581500, 10856719
Transport of Sphingomyelin (D18:1/23:0) | Sm (D18:1/23:0), Sphingomyelin [cytosol] ⇌ Sm (D18:1/23:0), Sphingomyelin [extracellular] | several | - | - | 11581500, 10856719
Transport of Sphingomyelin (D18:0/24:0) | Sm (D18:0/24:0), Sphingomyelin [cytosol] ⇌ Sm (D18:0/24:0), Sphingomyelin [extracellular] | several | - | - | 11581500, 10856719
Transport of Sphingomyelin (D18:0/25:0) | Sm (D18:0/25:0), Sphingomyelin [cytosol] ⇌ Sm (D18:0/25:0), Sphingomyelin [extracellular] | several | - | - | 11581500, 10856719
Extracellular Transport of Digalactosylceramidesulfate, Active Transport | ATP [cytosol] + digalactosylceramidesulfate [cytosol] + H2O [cytosol] → ADP [cytosol] + digalactosylceramidesulfate [extracellular] + H+ [cytosol] + Pi [cytosol] | several | 3.6.3.44 | ABCB1 or ABCC1 | -
Extracellular Transport of Sphingomyeline, Active Transport | ATP [cytosol] + H2O [cytosol] + SM pool [cytosol] → ADP [cytosol] + H+ [cytosol] + Pi [cytosol] + SM pool [extracellular] | several | 3.6.3.44 | ABCB1 or ABCC1 | -
Transport of Sphingomyelin (D18:0/24:1), Active Transport | ATP [cytosol] + H2O [cytosol] + Sm (D18:0/24:1), Sphingomyelin [cytosol] → ADP [cytosol] + H+ [cytosol] + Pi [cytosol] + Sm (D18:0/24:1), Sphingomyelin [extracellular] | several | 3.6.3.44 | ABCB1 or ABCC1 | -
Transport of Sphingomyelin (D18:1/14:0), Active Transport | ATP [cytosol] + H2O [cytosol] + Sm (D18:1/14:0), Sphingomyelin [cytosol] → ADP [cytosol] + H+ [cytosol] + Pi [cytosol] + Sm (D18:1/14:0), Sphingomyelin [extracellular] | several | 3.6.3.44 | ABCB1 or ABCC1 | -
Transport of Sphingomyelin (D18:1/15:0), Active Transport | ATP [cytosol] + H2O [cytosol] + Sm (D18:1/15:0), Sphingomyelin [cytosol] → ADP [cytosol] + H+ [cytosol] + Pi [cytosol] + Sm (D18:1/15:0), Sphingomyelin [extracellular] | several | 3.6.3.44 | ABCB1 or ABCC1 | -
Transport of Sphingomyelin (D18:1/16:0), Active Transport | ATP [cytosol] + H2O [cytosol] + Sm (D18:1/16:0), Sphingomyelin [cytosol] → ADP [cytosol] + H+ [cytosol] + Pi [cytosol] + Sm (D18:1/16:0), Sphingomyelin [extracellular] | several | 3.6.3.44 | ABCB1 or ABCC1 | -
Transport of Sphingomyelin (D18:1/16:1), Active Transport | ATP [cytosol] + H2O [cytosol] + Sm (D18:1/16:1), Sphingomyelin [cytosol] → ADP [cytosol] + H+ [cytosol] + Pi [cytosol] + Sm (D18:1/16:1), Sphingomyelin [extracellular] | several | 3.6.3.44 | ABCB1 or ABCC1 | -
Transport of Sphingomyelin (D18:1/17:0), Active | ATP [cytosol] + H2O [cytosol] + Sm (D18:1/17:0), Sphingomyelin [cytosol] → ADP [cytosol] + H+ [cytosol] + Pi [cytosol] + Sm (D18:1/17:0), Sphingomyelin [extracellular] | several | 3.6.3.44 | ABCB1 or ABCC1 | -
Transport of Sphingomyelin (D18:1/18:0), Active | ATP [cytosol] + H2O [cytosol] + Sm (D18:1/18:0), Sphingomyelin [cytosol] → ADP [cytosol] + H+ [cytosol] + Pi [cytosol] + Sm (D18:1/18:0), Sphingomyelin [extracellular] | several | 3.6.3.44 | ABCB1 or ABCC1 | -
Transport of Sphingomyelin (D18:1/18:1), Active | ATP [cytosol] + H2O [cytosol] + Sm (D18:1/18:1), Sphingomyelin [cytosol] → ADP [cytosol] + H+ [cytosol] + Pi [cytosol] + Sm (D18:1/18:1), Sphingomyelin [extracellular] | several | 3.6.3.44 | ABCB1 or ABCC1 | -
Transport of Sphingomyelin (D18:1/20:0), Active | ATP [cytosol] + H2O [cytosol] + Sm (D18:1/20:0), Sphingomyelin [cytosol] → ADP [cytosol] + H+ [cytosol] + Pi [cytosol] + Sm (D18:1/20:0), Sphingomyelin [extracellular] | several | 3.6.3.44 | ABCB1 or ABCC1 | -
Transport of Sphingomyelin (D18:1/20:1), Active | ATP [cytosol] + H2O [cytosol] + Sm (D18:1/20:1), Sphingomyelin [cytosol] → ADP [cytosol] + H+ [cytosol] + Pi [cytosol] + Sm (D18:1/20:1), Sphingomyelin [extracellular] | several | 3.6.3.44 | ABCB1 or ABCC1 | -
Transport of Sphingomyelin (D18:1/21:0), Active | ATP [cytosol] + H2O [cytosol] + Sm (D18:1/21:0), Sphingomyelin [cytosol] → ADP [cytosol] + H+ [cytosol] + Pi [cytosol] + Sm (D18:1/21:0), Sphingomyelin [extracellular] | several | 3.6.3.44 | ABCB1 or ABCC1 | -
Transport of Sphingomyelin (D18:1/22:0), Active Transport | ATP [cytosol] + H2O [cytosol] + Sm (D18:1/22:0), Sphingomyelin [cytosol] → ADP [cytosol] + H+ [cytosol] + Pi [cytosol] + Sm (D18:1/22:0), Sphingomyelin [extracellular] | several | 3.6.3.44 | ABCB1 or ABCC1 | -
Transport of Sphingomyelin (D18:1/22:1), Active | ATP [cytosol] + H2O [cytosol] + Sm (D18:1/22:1), Sphingomyelin [cytosol] → ADP [cytosol] + H+ [cytosol] + Pi [cytosol] + Sm (D18:1/22:1), Sphingomyelin [extracellular] | several | 3.6.3.44 | ABCB1 or ABCC1 | -
Transport of Sphingomyelin (D18:1/23:0), Active | ATP [cytosol] + H2O [cytosol] + Sm (D18:1/23:0), Sphingomyelin [cytosol] → ADP [cytosol] + H+ [cytosol] + Pi [cytosol] + Sm (D18:1/23:0), Sphingomyelin [extracellular] | several | 3.6.3.44 | ABCB1 or ABCC1 | -
Transport of Sphingomyelin (D18:0/24:0), Active Transport | ATP [cytosol] + H2O [cytosol] + Sm (D18:0/24:0), Sphingomyelin [cytosol] → ADP [cytosol] + H+ [cytosol] + Pi [cytosol] + Sm (D18:0/24:0), Sphingomyelin [extracellular] | several | 3.6.3.44 | ABCB1 or ABCC1 | -
Transport of Sphingomyelin (D18:0/25:0), Active Transport | ATP [cytosol] + H2O [cytosol] + Sm (D18:0/25:0), Sphingomyelin [cytosol] → ADP [cytosol] + H+ [cytosol] + Pi [cytosol] + Sm (D18:0/25:0), Sphingomyelin [extracellular] | several | 3.6.3.44 | ABCB1 or ABCC1 | -
Transport of 7Z, 10Z-Hexadecadienoic Acid into Cytosol | 7Z,10Z-Hexadecadienoic Acid [mitochondria] + H+ [inner mitochondria] → H+ [mitochondria] + 7Z,10Z-Hexadecadienoic Acid [cytosol] | several | - | UCP1 | 20388489, 18628202, 11446442, 10428973
Transport of 7, 10, 13-Hexadecatrienoic Acid into Cytosol | (Z,Z,Z)-7,10,13-Hexadecatrienoic Acid [mitochondria] + H+ [inner mitochondria] → H+ [mitochondria] + (Z,Z,Z)-7,10,13-Hexadecatrienoic Acid [cytosol] | several | - | UCP1 | 20388489, 18628202, 11446442, 10428973
Transport of Trans-Delta-2-Heptadecanoic Acid, Mitochondrial | Trans-Delta-2-Heptadecanoic Acid [mitochondria] + H+ [inner mitochondria] → H+ [mitochondria] + Trans-Delta-2-Heptadecanoic Acid [cytosol] | several | - | UCP1 | 20388489, 18628202, 11446442, 10428973
Transport of 5, 8, 11, 14, 17-Eicosapentenoic Acid, Mitochondrial | 5,8,11,14,17-Eicosapentenoic Acid [mitochondria] + H+ [inner mitochondria] → H+ [mitochondria] + 5,8,11,14,17-Eicosapentenoic Acid [cytosol] | several | - | UCP1 | 20388489, 18628202, 11446442, 10428973
Transport of Androst-4-Ene-3, 17-Dione, Extracellular | 4-androstene-3,17-dione [cytosol] + ATP [cytosol] + H2O [cytosol] → ADP [cytosol] + H+ [cytosol] + Pi [cytosol] + 4-androstene-3,17-dione [extracellular] | several | - | ABCB1 | 15290871
Transport of 3Alpha-Hydroxy-5Beta-Androstan-17-One, Extracellular | ATP [cytosol] + etiocholanolone [cytosol] + H2O [cytosol] → ADP [cytosol] + etiocholanolone [extracellular] + H+ [cytosol] + Pi [cytosol] | several | - | ABCB1 | 15290871
Transport of 5Alpha-Androstane-3, 17-Dione, Extracellular | 5alpha-androstane-3,17-dione [cytosol] + ATP [cytosol] + H2O [cytosol] → ADP [cytosol] + H+ [cytosol] + Pi [cytosol] + 5alpha-androstane-3,17-dione [extracellular] | several | - | ABCB1 | 15290871
Transport of 5Alpha-Androstane-3Alpha, 17Beta-Diol, Extracellular | 5alpha-androstane-3alpha,17beta-diol [cytosol] + ATP [cytosol] + H2O [cytosol] → ADP [cytosol] + H+ [cytosol] + Pi [cytosol] + 5alpha-androstane-3alpha,17beta-diol [extracellular] | several | - | ABCB1 | 15290871
Transport of 2-Hydroxyestradiol-17Beta, Extracellular | 2-hydroxyestradiol-17beta [cytosol] + ATP [cytosol] + H2O [cytosol] → ADP [cytosol] + H+ [cytosol] + Pi [cytosol] + 2-hydroxyestradiol-17beta [extracellular] | several | - | ABCB1 | 15290871
Transport of 2-Methoxyestrone, Extracellular | 2-methoxyestrone [cytosol] + ATP [cytosol] + H2O [cytosol] → ADP [cytosol] + H+ [cytosol] + Pi [cytosol] + 2-methoxyestrone [extracellular] | several | - | ABCB1 | 15290871